AGORA2 Salmonella enterica subsp enterica serovar Agona str 45 E 09: Urea cycle
Organism: Salmonella enterica subsp enterica serovar Agona str 45 E 09
8 reactions and 20 genes.

- Acetyl-CoA + L-glutamate => N-acetyl-L-glutamate(2-) + CoA + H+ in the cytosol. N-acetylglutamate synthase (EC 2.3.1.1), encoded by 1265653.3.190_1.peg.
- N(2)-acetyl-L-ornithine + H2O <=> Acetate + Ornithine in the cytosol. Acetylornithine deacetylase, reversible (EC 3.5.1.14, 3.5.1.16), encoded by 1265653.3.1813_10.peg or 1265653.3.2149.peg or 1265653.3.521.peg.
- L-arginine + Glycine <=> guanidinoacetic acid + Ornithine in the cytosol. Glycine Amidinotransferase, Cytosolic (EC 2.1.4.1), encoded by SA45_RS27415 or SA45_RS20280 or WP_000130175.1 or SA45_RS26660.
- Carbamoyl phosphate + Ornithine <=> L-citrulline + H+ + phosphate in the cytosol. ornithine carbamoyltransferase (EC 2.1.3.3), encoded by 1265653.3.3573_21.peg or 1265653.3.3579_21.peg.
- H+ + Ornithine => CO2 + Putrescine in the cytosol. Ornithine Decarboxylase (EC 4.1.1.17), encoded by (SA45_RS08585 or WP_001292402.1 or SA45_RS27540 or WP_000839737.1) or (WP_000056587.1 or WP_000132306.1 or SA45_RS17045 or SA45_RS08105).
- S-Adenosylmethioninamine + Putrescine => 5-Methylthioadenosine + H+ + Spermidine in the cytosol. Spermidine Synthase (EC 2.5.1.16), encoded by SA45_RS18420.
- 2-acetamido-5-oxopentanoate + NADP+ + phosphate <=> N-acetyl-L-gamma-glutamyl phosphate(3-) + H+ + NADPH in the cytosol. N-acetyl-g-glutamyl-phosphate reductase (EC 1.2.1.38), encoded by 1265653.3.2415.peg.
- L-Glutamate 5-semialdehyde => 1-Pyrroline-5-carboxylate + H2O + H+ in the cytosol. L-Glutamate 5-Semialdehyde Dehydratase (Spontaneous), no gene assigned.